A KEGG organism pathway
Organism: Pseudomonas fluorescens A506 (Prokaryotes > Bacteria > other Gammaproteobacteria > Pseudomonas)
Derived from the reference map by orthology, which does not show that the pathway is active here.

Reactions:
  Links L-Aspartate 4-semialdehyde and L-2,4-Diaminobutanoate. L-Glutamate + L-Aspartate 4-semialdehyde <=> 2-Oxoglutarate + L-2,4-Diaminobutanoate (R06977, EC 2.6.1.76). Catalysed by diaminobutyrate-2-oxoglutarate transaminase: pvdH (PflA506_3683).
  Cadaverine + FADH2 + Oxygen <=> N-Hydroxycadaverine + FAD + H2O (R13598, EC 1.14.13.-). Catalysed by putrescine/cadaverine/1,3-diaminopropane N-hydroxylase: pmsF (PflA506_2780).

The pathway described above: Biosynthesis of various siderophores - Pseudomonas fluorescens A506
KEGG pathway pfc00975
Class: Metabolism > Biosynthesis of other secondary metabolites
